Lactobacillus plantarum strain RI-123 (Tjmoutinho/Lactobacillus): Nicotinate and nicotinamide metabolism
Organism: Lactiplantibacillus plantarum
8 reactions and 9 genes.
The model file names no subsystems; reactions are grouped by the subsystem or pathway that their identifiers have in BiGG, VMH, KEGG or MetaCyc, so a group may be only a fragment of its pathway.

1. Nicotinamide amidohydrolase (rxn00938_c), EC 3.5.1.19, 3.5.1.4
   H2O + Nicotinamide → NH3 + Niacin  (cytosol)
   Genes: 1590_._368_._peg_._2221

2. Nicotinate D-ribonucleotide:diphosphate phosphoribosyltransferase (rxn01265_c), EC 2.4.2.11
   PPi + Nicotinate ribonucleotide ⇌ PRPP + Niacin  (cytosol)
   Genes: 1590_._368_._peg_._1391 or 1590_._368_._peg_._636

3. Nicotinate-nucleotide:pyrophosphate phosphoribosyltransferase (carboxylating) (rxn02402_c), EC 2.4.2.19
   H+ + PRPP + Quinolinate → CO2 + PPi + Nicotinate ribonucleotide  (cytosol)
   Genes: 1590_._368_._peg_._1960

4. ATP:nicotinamide-nucleotide adenylyltransferase (rxn02155_c), EC 2.7.7.1, 2.7.7.18
   ATP + Nicotinate ribonucleotide ⇌ PPi + Deamido-NAD  (cytosol)
   Genes: 1590_._368_._peg_._1835 or 1590_._368_._peg_._1835

5. deamido-NAD+:ammonia ligase (AMP-forming) (rxn00138_c), EC 6.3.1.5, 6.3.5.1
   ATP + NH3 + Deamido-NAD → NAD + PPi + AMP + 2 H+  (cytosol)
   Genes: 1590_._368_._peg_._1390

6. ATP:N-ribosylnicotinamide 5'-phosphotransferase (rxn01671_c), EC 2.7.1.22
   ATP + N-Ribosylnicotinamide ⇌ ADP + H+ + Nicotinamide ribonucleotide  (cytosol)
   Genes: 1590_._368_._peg_._1506 or 1590_._368_._peg_._161

7. ATP:nicotinamide-nucleotide adenylyltransferase (rxn00105_c), EC 2.7.7.1, 2.7.7.18
   ATP + Nicotinamide ribonucleotide ⇌ NAD + PPi  (cytosol)
   Genes: 1590_._368_._peg_._1835

8. ATP:NAD+ 2'-phosphotransferase (rxn00077_c), EC 2.7.1.23
   ATP + NAD ⇌ NADP + ADP + H+  (cytosol)
   Genes: 1590_._368_._peg_._2768

Genes: 1590_._368_._peg_._1960, 1590_._368_._peg_._2221, 1590_._368_._peg_._1835, 1590_._368_._peg_._1391, 1590_._368_._peg_._636, 1590_._368_._peg_._1506, 1590_._368_._peg_._161, 1590_._368_._peg_._2768, 1590_._368_._peg_._1390